Model Exported from COBRA Toolbox (pauljensen/tigerpy): Exchange and demand reactions
Organism: an organism or community that the file does not name
84 reactions.

Boundary reactions, cytosol, leaves the system: Glycolaldehyde; N-Acetyl-L-glutamate; Glycerone; L-Inositol; (S,S)-2,3-Butanediol; Geranylgeranyl diphosphate; D-Aspartate; (S)-4,5-Dihydroxypentane-2,3-dione; 5-Methyltetrahydrofolate; Putrescine; Dextran(n=3); Dextrin(n=3); Levan(n=4); BIOT; Reduced ferredoxin; Reduced thioredoxin; Guanosine 3'-diphosphate 5'-triphosphate; Triphosphate; 7-Aminomethyl-7-carbaguanine; Dodecanoate; cis-3-Decenoyl-[acyl-carrier protein]; Starch; Sorbitol; D-Mannose; Hydroquinone; Salicyl alcohol; Oxidized glutathione; DNA 5-methylcytosine; Ammonium; Mn2+; Fe2+; Acetate; Nitrate; Mg; Sulfate.

Boundary reactions, cytosol, both ways: tRNA(Met); tRNA(Asn); tRNA(Ala); DNA cytosine.

Boundary reactions, extracellular space, both ways: D-Glucose; L-Alanine; L-Arginine; L-Aspartate; L-Asparagine; L-Cysteine; L-Glutamate; L-Glutamine; Glycine; L-Histidine; L-Isoleucine; L-Leucine; L-Lysine; L-Methionine; L-Phenylalanine; L-Proline; L-Serine; L-Threonine; L-Tryptophan; L-Tyrosine; L-Valine; Adenine; Guanine; Uracil; 4-Aminobenzoate; BIOT; Folate; Nicotinamide; NADP; Pantothenate; Riboflavin; Thiamin; Cobamide coenzyme; H2O; CO2; Oxygen; Superoxide anion.

Boundary reactions, extracellular space, leaves the system: H+; Succinate; Calcium; Chloride; Cobamide coenzyme; Potassium; Sodium (Na+); H2CO3.